Histidine metabolism in Salmonella enterica subsp enterica serovar Paratyphi C strain
Subsystem of AGORA2 Salmonella enterica subsp enterica serovar Paratyphi C strain, a genome-scale metabolic model of Salmonella enterica subsp enterica serovar Paratyphi C strain, version 2.01. It holds 20 reactions and 24 genes.

reaction | equation | compartment | EC | gene rule | PMID
ATP phosphoribosyltransferase | ATP + 5-Phospho-alpha-D-ribose 1-diphosphate -> Diphosphate + 1-(5-Phosphoribosyl)-ATP | cytosol | 2.4.2.17 | 476213.4.1684_1.peg | -
phosphoribosyl-ATP pyrophosphatase | H2O + 1-(5-Phosphoribosyl)-ATP -> H+ + Diphosphate + 1-(5-Phosphoribosyl)-AMP | cytosol | 3.6.1.31 | 476213.4.1677_5_4.peg | -
phosphoribosyl-AMP cyclohydrolase | H2O + 1-(5-Phosphoribosyl)-AMP -> 1-(5-Phosphoribosyl)-5-[(5-phosphoribosylamino)methylideneamino]imidazole-4-carboxamide | cytosol | 3.5.4.19 | 476213.4.1677_5_4.peg | -
1-(5-phosphoribosyl)-5-[(5-phosphoribosylamino)methylideneamino)imidazole-4-carboxamide isomerase | 1-(5-Phosphoribosyl)-5-[(5-phosphoribosylamino)methylideneamino]imidazole-4-carboxamide <-> 5-[(5-phospho-1-deoxyribulos-1-ylamino)methylideneamino]-1-(5-phosphoribosyl)imidazole-4-carboxamide | cytosol | 5.3.1.16 | 476213.4.1679_6.peg | -
Imidazole-glycerol-3-phosphate synthase | L-glutamine + 5-[(5-phospho-1-deoxyribulos-1-ylamino)methylideneamino]-1-(5-phosphoribosyl)imidazole-4-carboxamide -> 5-Amino-1-(5-Phospho-D-ribosyl)imidazole-4-carboxamide + D-erythro-1-(Imidazol-4-yl)glycerol 3-phosphate + L-glutamate + H+ | cytosol | 2.4.2.- | 476213.4.1680_7.peg | -
imidazoleglycerol-phosphate dehydratase | D-erythro-1-(Imidazol-4-yl)glycerol 3-phosphate -> H2O + 3-(Imidazol-4-yl)-2-oxopropyl phosphate | cytosol | 4.2.1.19 | 476213.4.1681_11_8.peg | -
Histidinol-phosphate aminotransferase (EC 2.6.1.9) | 2-Oxoglutarate + L-Histidinol phosphate <-> L-glutamate + 3-(Imidazol-4-yl)-2-oxopropyl phosphate | cytosol | 2.6.1.9 | 476213.4.1682_9.peg | -
histidinol-phosphatase | H2O + L-Histidinol phosphate -> L-Histidinol + phosphate | cytosol | 3.1.3.15 | 476213.4.1681_11_8.peg | -
histidinol dehydrogenase | H2O + L-Histidinol + 2 NAD+ -> 3 H+ + L-histidine + 2 NADH | cytosol | 1.1.1.23 | 476213.4.1683_15.peg | -
Histidase | L-histidine -> Ammonium + Urocanate | cytosol | 4.3.1.3 | WP_001095242.1 or SPC_RS03910 | -
Urocanase | H2O + Urocanate -> 4-Imidazolone-5-propanoate | cytosol | 4.2.1.49 | WP_001115209.1 or SPC_RS03905 | -
Imidazolonepropionase | 4-Imidazolone-5-propanoate + H2O -> N-Formimidoyl-L-glutamate + H+ | cytosol | 3.5.2.7 | WP_001249499.1 or SPC_RS03890 | -
formimidoylglutamase | N-Formimidoyl-L-glutamate + H2O + H+ -> Formamide + L-glutamate | cytosol | 3.5.3.8 | SPC_RS03895 or SPC_RS19920 | -
Glutamate Formimidoyltransferase | N-Formimidoyl-L-glutamate + H+ + 5,6,7,8-Tetrahydrofolate -> 5-Formiminotetrahydrofolate + L-glutamate | cytosol | 2.1.2.5, 4.3.1.4 | - | -
Histidine Decarboxylase | H+ + L-histidine -> CO2 + Histamine | cytosol | 4.1.1.22, 4.1.1.28 | SPC_RS21050 or WP_001005548.1 | -
L-histidinol:NAD+ oxidoreductase | L-Histidinol + NAD+ <-> H+ + L-Histidinal + NADH | cytosol | - | (SPC_RS08195 or WP_000009632.1) or (WP_000009632.1 or SPC_RS08195) | -
L-histidinal:NAD+ oxidoreductase | H2O + L-Histidinal + NAD+ -> 2 H+ + L-histidine + NADH | cytosol | - | (SPC_RS08195 or WP_000009632.1) or (WP_000009632.1 or SPC_RS08195) | -
Imidazole Acetaldeyde Dehydrogenase | H2O + imidazole-4-acetaldehyde + NAD+ -> 2 H+ + imidazol-4-ylacetate + NADH | cytosol | 1.2.1.3 | WP_000153509.1 or WP_000183995.1 or WP_001097663.1 | -
iad[c] amidohydrolase | H2O + Indole-3-acetamide -> indole-3-acetate + Ammonium | cytosol | 3.5.1.4 | SPC_RS01570 | -
N-Formyl-L-aspartate amidohydrolase | H2O + N-Formyl-L-aspartate <-> L-aspartate + Formate | cytosol | - | SPC_RS12145 | -

Genes: 476213.4.1684_1.peg, SPC_RS03895, SPC_RS19920, WP_001095242.1, SPC_RS03910, SPC_RS21050, WP_001005548.1, 476213.4.1683_15.peg, SPC_RS08195, WP_000009632.1, 476213.4.1681_11_8.peg, 476213.4.1682_9.peg, 476213.4.1680_7.peg, WP_000153509.1, WP_000183995.1, WP_001097663.1, SPC_RS01570, WP_001249499.1, SPC_RS03890, SPC_RS12145, 476213.4.1677_5_4.peg, 476213.4.1679_6.peg, WP_001115209.1, SPC_RS03905